Pathway: Aminoacyl-tRNA biosynthesis - Clostridium sp. OS1-26
KEGG pathway cloo00970
Organism: Clostridium sp. OS1-26 (Prokaryotes > Bacteria > Clostridia > Clostridium)
Projected from a reference pathway through KEGG orthologs, so not all of it need apply to this organism.
Only part of this genome's gene assignments is listed here.
Class: Genetic Information Processing > Translation

Reactions:
  L-Tyrosine => L-Tyrosyl-tRNA(Tyr). ATP + L-Tyrosine + tRNA(Tyr) <=> AMP + Diphosphate + L-Tyrosyl-tRNA(Tyr) (R02918, EC 6.1.1.1). Catalysed by tyrosyl-tRNA synthetase: tyrS (RCG18_05215), tyrS (RCG18_12370).
  L-Arginine => L-Arginyl-tRNA(Arg). ATP + L-Arginine + tRNA(Arg) <=> AMP + Diphosphate + L-Arginyl-tRNA(Arg) (R03646, EC 6.1.1.19). Catalysed by arginyl-tRNA synthetase: argS (RCG18_22330).
  L-Aspartate => L-Aspartyl-tRNA(Asn). ATP + L-Aspartate + tRNA(Asn) <=> AMP + Diphosphate + L-Aspartyl-tRNA(Asn) (R03647, EC 6.1.1.23). Catalysed by nondiscriminating aspartyl-tRNA synthetase: aspS (RCG18_20790), aspS (RCG18_23065).
  L-Asparagine => L-Asparaginyl-tRNA(Asn). ATP + L-Asparagine + tRNA(Asn) <=> AMP + Diphosphate + L-Asparaginyl-tRNA(Asn) (R03648, EC 6.1.1.22). Catalysed by asparaginyl-tRNA synthetase: asnS (RCG18_06790).
  L-Asparaginyl-tRNA(Asn) => L-Aspartyl-tRNA(Asn). L-Asparaginyl-tRNA(Asn) + L-Glutamate + Orthophosphate + ADP <=> L-Aspartyl-tRNA(Asn) + L-Glutamine + ATP + H2O (R04212, EC 6.3.5.6). Catalysed by aspartyl-tRNA(Asn)/glutamyl-tRNA(Gln) amidotransferase subunit A: gatA (RCG18_20800); aspartyl-tRNA(Asn)/glutamyl-tRNA(Gln) amidotransferase subunit B: gatB (RCG18_20805); aspartyl-tRNA(Asn)/glutamyl-tRNA(Gln) amidotransferase subunit C: gatC (RCG18_20795).
  L-Cysteine => L-Cysteinyl-tRNA(Cys). ATP + L-Cysteine + tRNA(Cys) <=> AMP + Diphosphate + L-Cysteinyl-tRNA(Cys) (R03650, EC 6.1.1.16). Catalysed by cysteinyl-tRNA synthetase: cysS (RCG18_06185), cysS (RCG18_28080).
  Glutaminyl-tRNA => L-Glutamyl-tRNA(Gln). Glutaminyl-tRNA + L-Glutamate + Orthophosphate + ADP <=> L-Glutamyl-tRNA(Gln) + L-Glutamine + ATP + H2O (R03905, EC 6.3.5.7). Catalysed by aspartyl-tRNA(Asn)/glutamyl-tRNA(Gln) amidotransferase subunit A: gatA; aspartyl-tRNA(Asn)/glutamyl-tRNA(Gln) amidotransferase subunit B: gatB; aspartyl-tRNA(Asn)/glutamyl-tRNA(Gln) amidotransferase subunit C: gatC.
  L-Histidine => L-Histidyl-tRNA(His). ATP + L-Histidine + tRNA(His) <=> AMP + Diphosphate + L-Histidyl-tRNA(His) (R03655, EC 6.1.1.21). Catalysed by histidyl-tRNA synthetase: hisS (RCG18_03110), hisS (RCG18_22935).
  L-Leucine => L-Leucyl-tRNA. ATP + L-Leucine + tRNA(Leu) <=> AMP + Diphosphate + L-Leucyl-tRNA (R03657, EC 6.1.1.4). Catalysed by leucyl-tRNA synthetase: leuS (RCG18_08390).
  L-Lysine => L-Lysyl-tRNA. ATP + L-Lysine + tRNA(Lys) <=> AMP + Diphosphate + L-Lysyl-tRNA (R03658, EC 6.1.1.6). Catalysed by lysyl-tRNA synthetase, class II: lysS (RCG18_06315).
  L-Methionine => L-Methionyl-tRNA. ATP + L-Methionine + tRNA(Met) <=> AMP + Diphosphate + L-Methionyl-tRNA (R03659, EC 6.1.1.10). Catalysed by methionyl-tRNA synthetase: metG (RCG18_07710).
  L-Methionyl-tRNA + 10-Formyltetrahydrofolate <=> Tetrahydrofolate + N-Formylmethionyl-tRNA (R03940, EC 2.1.2.9). Catalysed by methionyl-tRNA formyltransferase: fmt (RCG18_28580).
  L-Phenylalanine => L-Phenylalanyl-tRNA(Phe). ATP + L-Phenylalanine + tRNA(Phe) <=> AMP + Diphosphate + L-Phenylalanyl-tRNA(Phe) (R03660, EC 6.1.1.20). Catalysed by phenylalanyl-tRNA synthetase alpha chain: pheS (RCG18_03625); phenylalanyl-tRNA synthetase beta chain: pheT (RCG18_03620).
  L-Proline => L-Prolyl-tRNA(Pro). ATP + L-Proline + tRNA(Pro) <=> AMP + Diphosphate + L-Prolyl-tRNA(Pro) (R03661, EC 6.1.1.15). Catalysed by prolyl-tRNA synthetase: proS (RCG18_05365).
  L-Serine => L-Seryl-tRNA(Ser). ATP + L-Serine + tRNA(Ser) <=> AMP + Diphosphate + L-Seryl-tRNA(Ser) (R03662, EC 6.1.1.11). Catalysed by seryl-tRNA synthetase: serS (RCG18_07285).
  L-Threonine => L-Threonyl-tRNA(Thr). ATP + L-Threonine + tRNA(Thr) <=> AMP + Diphosphate + L-Threonyl-tRNA(Thr) (R03663, EC 6.1.1.3). Catalysed by threonyl-tRNA synthetase: thrS (RCG18_03660), thrS (RCG18_14520).
  L-Tryptophan => L-Tryptophanyl-tRNA(Trp). ATP + L-Tryptophan + tRNA(Trp) <=> AMP + Diphosphate + L-Tryptophanyl-tRNA(Trp) (R03664, EC 6.1.1.2). Catalysed by tryptophanyl-tRNA synthetase: trpS (RCG18_05265).
  L-Aspartate => L-Aspartyl-tRNA(Asp). tRNA(Asp) + L-Aspartate + ATP <=> L-Aspartyl-tRNA(Asp) + Diphosphate + AMP (R05577, EC 6.1.1.12, 6.1.1.23). Catalysed by aspartyl-tRNA synthetase: aspS (RCG18_03105); nondiscriminating aspartyl-tRNA synthetase: aspS.
  L-Glutamate => L-Glutamyl-tRNA(Glu). tRNA(Glu) + L-Glutamate + ATP <=> L-Glutamyl-tRNA(Glu) + Diphosphate + AMP (R05578, EC 6.1.1.17). Catalysed by glutamyl-tRNA synthetase: gltX (RCG18_23680), gltX (RCG18_25310).
  L-Serine => L-Seryl-tRNA(Sec). ATP + L-Serine + tRNA(Sec) <=> AMP + Diphosphate + L-Seryl-tRNA(Sec) (R08218, EC 6.1.1.11). Catalysed by seryl-tRNA synthetase: serS.
  L-Seryl-tRNA(Sec) => L-Selenocysteinyl-tRNA(Sec). L-Seryl-tRNA(Sec) + Selenophosphoric acid <=> L-Selenocysteinyl-tRNA(Sec) + Orthophosphate (R08219, EC 2.9.1.1). Catalysed by L-seryl-tRNA(Ser) seleniumtransferase: selA (RCG18_02670).

Other genes on the map:
  RCG18_06950: tRNA-Glu [K14224]
  RCG18_17745: tRNA-Glu [K14224]
  RCG18_03730: tRNA-Phe [K14231]
  RCG18_05180: tRNA-Trp [K14235]
